NT5076 (franciscozorrilla/melanie_screen_GEMs): Sulfur metabolism
Organism: an organism or community that the file does not name
4 reactions and 1 gene.
The model file names no subsystems; reactions are grouped by the subsystem or pathway that their identifiers have in BiGG, VMH, KEGG or MetaCyc, so a group may be only a fragment of its pathway.

1. FMNH2 dependent monooxygenase (FDMOtau)
   Reduced FMN + O2 + Taurine -> Aminoacetaldehyde + FMN + H+ + H2O + Sulfite  (cytosol)

2. Aminoacetaldehyde oxidation (ALDD31)
   Aminoacetaldehyde + H2O + Nicotinamide adenine dinucleotide -> Glycine + 2 H+ + Nicotinamide adenine dinucleotide - reduced  (cytosol)

3. Sulfite reductase (ferredoxin dependent) (SULR3)
   8 H+ + Sulfite + 3 Ferredoxin (reduced form 4:2) -> 3 H2O + Hydrogen sulfide + 3 Ferredoxin (oxidized form 4:2)  (cytosol)
   Genes: NZ_AAXA02000015_1_716

4. Sulfite reductase (NADPH2) (SULRi), EC 1.8.1.2
   5 H+ + 3 Nicotinamide adenine dinucleotide phosphate - reduced + Sulfite -> 3 H2O + Hydrogen sulfide + 3 Nicotinamide adenine dinucleotide phosphate  (cytosol)
   Genes: NZ_AAXA02000015_1_716